A KEGG organism pathway
Organism: Mesorhizobium sp. J8 (Prokaryotes > Bacteria > Alphaproteobacteria > Mesorhizobium)
Genes are placed on KEGG's reference pathway by orthology. The organism may not use every step.

Reaction sequence 1 (genes listed for only part of it)
Step 1: GTP => 2,5-Diamino-6-(5-phospho-D-ribosylamino)pyrimidin-4(3H)-one. GTP + 4 H2O <=> Formate + 2,5-Diamino-6-(5-phospho-D-ribosylamino)pyrimidin-4(3H)-one + 2 Orthophosphate (R00425, EC 3.5.4.25). Catalysed by 3,4-dihydroxy 2-butanone 4-phosphate synthase / GTP cyclohydrolase II: MJ8_19320.
Step 2: 2,5-Diamino-6-(5-phospho-D-ribosylamino)pyrimidin-4(3H)-one => 5-Amino-6-(5'-phosphoribosylamino)uracil. 2,5-Diamino-6-(5-phospho-D-ribosylamino)pyrimidin-4(3H)-one + H2O <=> 5-Amino-6-(5'-phosphoribosylamino)uracil + Ammonia (R03459, EC 3.5.4.26). Catalysed by diaminohydroxyphosphoribosylaminopyrimidine deaminase / 5-amino-6-(5-phosphoribosylamino)uracil reductase: MJ8_31120.
Step 3: 5-Amino-6-(5'-phosphoribosylamino)uracil => 5-Amino-6-(5'-phospho-D-ribitylamino)uracil. 5-Amino-6-(5'-phospho-D-ribitylamino)uracil + NADP+ <=> 5-Amino-6-(5'-phosphoribosylamino)uracil + NADPH + H+ (R03458, EC 1.1.1.193). Catalysed by diaminohydroxyphosphoribosylaminopyrimidine deaminase / 5-amino-6-(5-phosphoribosylamino)uracil reductase: MJ8_31120.
Step 4: 5-Amino-6-(5'-phospho-D-ribitylamino)uracil => 5-Amino-6-(1-D-ribitylamino)uracil. Reaction R07280. No gene is listed for this step.
Step 5: New starting compound: D-Ribulose 5-phosphate => L-3,4-Dihydroxybutan-2-one 4-phosphate. D-Ribulose 5-phosphate <=> L-3,4-Dihydroxybutan-2-one 4-phosphate + Formate (R07281, EC 4.1.99.12). Catalysed by 3,4-dihydroxy 2-butanone 4-phosphate synthase / GTP cyclohydrolase II: MJ8_19320.
Step 6: 5-Amino-6-(1-D-ribitylamino)uracil + L-3,4-Dihydroxybutan-2-one 4-phosphate => 6,7-Dimethyl-8-(D-ribityl)lumazine. 5-Amino-6-(1-D-ribitylamino)uracil + L-3,4-Dihydroxybutan-2-one 4-phosphate <=> 6,7-Dimethyl-8-(D-ribityl)lumazine + 2 H2O + Orthophosphate (R04457, EC 2.5.1.78). Catalysed by 6,7-dimethyl-8-ribityllumazine synthase: MJ8_17860, MJ8_31150.
Step 7: 6,7-Dimethyl-8-(D-ribityl)lumazine => Riboflavin. 2 6,7-Dimethyl-8-(D-ribityl)lumazine <=> Riboflavin + 5-Amino-6-(1-D-ribitylamino)uracil (R00066, EC 2.5.1.9). Catalysed by riboflavin synthase: MJ8_31130.
Step 8: Riboflavin => FMN. ATP + Riboflavin <=> ADP + FMN (R00549, EC 2.7.1.26). Catalysed by riboflavin kinase / FMN adenylyltransferase: MJ8_27760.
Step 9: FMN => FAD. ATP + FMN <=> Diphosphate + FAD (R00161, EC 2.7.7.2). Catalysed by riboflavin kinase / FMN adenylyltransferase: MJ8_27760.

Further reactions
FMN => Riboflavin. FMN + H2O <=> Riboflavin + Orthophosphate (R00548, EC 3.1.3.2). Catalysed by acid phosphatase (class A): MJ8_50580.
FMN => Reduced FMN. Reduced FMN + NAD+ <=> FMN + NADH + H+ (R05705, EC 1.5.1.36). Catalysed by flavin-dependent trigonelline monooxygenase, reductase component: MJ8_47340.
Reduced FMN => Dimethylbenzimidazole. Reduced FMN + Oxygen <=> Dimethylbenzimidazole + D-Erythrose 4-phosphate + H2O (R09083, EC 1.13.11.79). Catalysed by 5,6-dimethylbenzimidazole synthase: MJ8_19370.
FMN => Reduced FMN. Reduced FMN + NADP+ <=> FMN + NADPH + H+ (R05706, EC 1.5.1.38). Catalysed by FMN reductase: MJ8_57850.
FAD => FADH2. FADH2 + NAD+ <=> FAD + NADH + H+ (R09748, EC 1.5.1.36). Catalysed by flavin-dependent trigonelline monooxygenase, reductase component: MJ8_47340.

Name of this pathway: Riboflavin metabolism - Mesorhizobium sp. J8
KEGG pathway mesj00740
Class: Metabolism > Metabolism of cofactors and vitamins
